Beta-alanine metabolism in Staphylococcus aureus M0006
Subsystem of AGORA2 Staphylococcus aureus M0006, a genome-scale metabolic model of Staphylococcus aureus M0006, version 2.01. It holds 4 reactions and 3 genes.

- 4-Aminobutanal + H2O + NAD+ → 4-Aminobutanoate + 2 H+ + NADH in the cytosol. Aminobutyraldehyde Dehydrogenase (EC 1.2.1.-, 1.2.1.19, 1.2.1.3), encoded by UEU_RS04210 or UEU_RS05095.
- 4-Aminobutanal + H2O + NADP+ ⇌ 4-Aminobutanoate + 2 H+ + NADPH in the cytosol. 4-Aminobutyraldehyde:nad[c]+ oxidoreductase (EC 1.2.1.3), encoded by UEU_RS04210 or UEU_RS05095.
- L-aspartate + H+ → beta-alanine + CO2 in the cytosol. Aspartate 1-Decarboxylase (EC 4.1.1.11, 4.1.1.15), encoded by 1158507.3.663.peg.
- beta-Aminopropion aldehyde + H2O + NAD+ → beta-alanine + 2 H+ + NADH in the cytosol. Beta-Aminopropion Aldehyde:NAD+ Oxidoreductase, encoded by UEU_RS05095 or UEU_RS04210.

Genes: UEU_RS04210, UEU_RS05095, 1158507.3.663.peg